One subsystem of KBase model GCF_000021945.1, a genome-scale metabolic model of Chloroflexus aggregans DSM 9485: 17 reactions and 13 genes.
The model file names no subsystems; reactions are grouped by the subsystem or pathway that their identifiers have in BiGG, VMH, KEGG or MetaCyc, so a group may be only a fragment of its pathway.

reaction | equation | compartment | EC | gene rule | PMID
rxn03397_c0 | S-Adenosyl-L-methionine + 2-Octaprenyl-6-methoxy-1,4-benzoquinone → S-Adenosyl-homocysteine + H+ + 2-Octaprenyl-3-methyl-6-methoxy-1,4-benzoquinone | cytosol | 2.1.1.201 | CAGG_RS09135 | -
2-Octaprenyl-3-methyl-6-methoxy-1,4-benzoquinone ,NADPH2:oxygen oxidoreductase | NADPH + O2 + H+ + 2-Octaprenyl-3-methyl-6-methoxy-1,4-benzoquinone → H2O + NADP + 2-Octaprenyl-3-methyl-5-hydroxy-6-methoxy-1,4-benzoquinone | cytosol | 1.14.13.- | - | -
3-demethylubiquinone-9 3-o-methyltransferase | S-Adenosyl-L-methionine + 2-Octaprenyl-3-methyl-5-hydroxy-6-methoxy-1,4-benzoquinone → S-Adenosyl-homocysteine + H+ + Ubiquinone-8 | cytosol | 2.1.1.64 | - | -
L-Tyrosine:2-oxoglutarate aminotransferase | 2-Oxoglutarate + L-Tyrosine ⇌ L-Glutamate + p-hydroxyphenylpyruvate | cytosol | 2.6.1.1, 2.6.1.5, 2.6.1.57 | (CAGG_RS12755 and CAGG_RS15140 and CAGG_RS06925) or (CAGG_RS08330 and CAGG_RS12875) | -
4-Hydroxyphenylpyruvate:oxygen oxidoreductase (hydroxylating,decarboxylating) | O2 + p-hydroxyphenylpyruvate ⇌ CO2 + Homogentisate | cytosol | 1.13.11.27 | CAGG_RS13675 | -
rxn04674 | S-Adenosyl-L-methionine + Demethylphylloquinone → S-Adenosyl-homocysteine + H+ + Vitamin K1 | cytosol | 2.1.1.163 | CAGG_RS09135 | -
Chorismate hydroxymutase | Chorismate ⇌ Isochorismate | cytosol | 5.4.4.2, 5.4.99.6 | CAGG_RS01065 or CAGG_RS01065 | -
2-succinyl-5-enolpyruvyl-6-hydroxy-3-cyclohexene-1-carboxylate synthase | 2-Oxoglutarate + H+ + Isochorismate → CO2 + 2-Succinyl-5-enolpyruvyl-6-hydroxy-3-cyclohexene-1-carboxylate | cytosol | 2.2.1.9 | CAGG_RS01070 | -
2-succinyl-6-hydroxy-2,4-cyclohexadiene-1-carboxylate synthase | 2-Succinyl-5-enolpyruvyl-6-hydroxy-3-cyclohexene-1-carboxylate → Pyruvate + SHCHC | cytosol | 4.2.99.20 | CAGG_RS05790 | -
(1R,6R)-6-hydroxy-2-succinylcyclohexa-2,4-diene-1-carboxylate hydrolyase (2-succinylbenzoate-forming) | SHCHC → H2O + Succinylbenzoate | cytosol | 4.2.1.113 | CAGG_RS13195 | -
O-Succinylbenzoate:CoA ligase (AMP-forming) | ATP + CoA + Succinylbenzoate → PPi + AMP + H+ + Succinylbenzoyl-CoA | cytosol | 6.2.1.26 | CAGG_RS05745 | -
O-Succinylbenzoyl-CoA 1,4-dihydroxy-2-naphthoate-lyase | Succinylbenzoyl-CoA → CoA + 1-4-Dihydroxy-2-naphthoate | cytosol | 4.1.3.36 | CAGG_RS05760 | -
4-(2-carboxyphenyl)-4-oxobutanoyl-CoA dehydratase (cyclizing) | H+ + Succinylbenzoyl-CoA → H2O + 1,4-Dihydroxy-2-naphthoyl-CoA | cytosol | 4.1.3.36 | CAGG_RS05760 | -
chorismate pyruvate-lyase (4-hydroxybenzoate-forming) | Chorismate → Pyruvate + 4-Hydroxybenzoate | cytosol | 4.1.3.40 | - | -
all-trans-octaprenyl-diphosphate:4-hydroxybenzoate 3-octaprenyltransferase | 4-Hydroxybenzoate + Farnesylfarnesylgeraniol → PPi + H+ + 3-Octaprenyl-4-hydroxybenzoate | cytosol | 2.5.1.-, 2.5.1.39 | - | -
3-octaprenyl-4-hydroxybenzoate carboxy-lyase | H+ + 3-Octaprenyl-4-hydroxybenzoate → CO2 + 2-Octaprenylphenol | cytosol | 4.1.1.- | - | -
S-adenosyl-L-methionine:3-(all-trans-octaprenyl)benzene-1,2-diol 2-O-methyltransferase | S-Adenosyl-L-methionine + 2-Octaprenyl-6-hydroxyphenol → S-Adenosyl-homocysteine + H+ + 2-Octaprenyl-6-methoxyphenol | cytosol | 2.1.1.222 | - | -

Genes: CAGG_RS05760, CAGG_RS09135, CAGG_RS05790, CAGG_RS12755, CAGG_RS15140, CAGG_RS06925, CAGG_RS08330, CAGG_RS12875, CAGG_RS13675, CAGG_RS01070, CAGG_RS05745, CAGG_RS01065, CAGG_RS13195

Subsystem: Ubiquinone and other terpenoid-quinone biosynthesis